Weissella_confusa_MAG_01__testmultiplegenomes_RAST_fbamodel_SEED_model (TheMEMOLab/SalmonMicrobialGenomeAtlas_SMGA): Exchange and demand reactions
Organism: Weissella confusa
128 reactions.

Boundary reactions, extracellular_0, both ways: H+; L-methionine R-oxide; Pb; Glycine; L-alanylglycine; ala-L-Thr-L; PPi; ala-L-glu-L; Salicin; Cd2+; GLUM; D-Fructose; Glycerol-3-phosphate; L-Glutamate; Na+; Cu2+; D-Mannitol; Cys-Gly; NH3; L-Arginine; Ornithine; Ni2+; Maltose; Gly-Met; Phosphate; L-Methionine; Zn2+; ala-L-asp-L; D-Glucose; Sucrose; Dulcose; Gly-Phe; D-Serine; Spermidine; L-Serine; Xylose; D-Methionine; L-Aspartate; N-Acetyl-D-glucosamine; Butyro-betaine; Gly-Cys; Ursin; Putrescine; XAN; Gly-Gln; Allantoin; Sorbitol; D-Alanine; Galactose; Cytosine; Mg; D-Mannose; Thiamin; L-Lactate; BET; Gly-Tyr; fe3; L-Proline; Mn2+; ARSENOBETAINE; L-Methionine S-oxide; Cl-; Hg2+; Ala-Leu; gly-asp-L; TRHL; crotonobetaine; gly-pro-L; Gly-Leu; BIOT; O2; gly-glu-L; Ala-Gln; Uracil; L-Glutamine; met-L-ala-L; gly-asn-L; Methanol; Ala-His; CELB; Enterobactin; Fe-enterochlin; CO2; Methane; H2; H2O; Riboflavin; L-Phenylalanine; L-Leucine; Cbl; L-Asparagine; Folate; Pyridoxal; L-Cysteine; S-Adenosyl-L-methionine; L-Valine; Niacin; L-Histidine; L-Isoleucine; L-Lysine; L-Tryptophan; L-Tyrosine; PAN; L-Threonine; L-Alanine; Heme; Acetate; ddca; 1,2-Diacyl-sn-glycerol dioctadecanoyl; Pimelate; Thymidine; Co2+; S-Ribosylhomocysteine; 5-Aminolevulinate; 4-Hydroxybenzoate; hexadecenoate; NADP; AMP; Myristic acid; meso-2,6-Diaminopimelate; Acetoacetate; Chorismate; Dephospho-CoA; Ca2+; Sulfate; K+.
Boundary reactions, cytosol_0, both ways: 4-5-dihydroxy-2-3-pentanedione; Biomass.